A KEGG organism pathway
Organism: Candidatus Moanibacter tarae (Prokaryotes > Bacteria > Verrucomicrobiota > Moanibacter) (part 2 of 2)
Genes are placed on KEGG's reference pathway by orthology. The organism may not use every step.

Further reactions:
Glycolate <=> Glyoxylate. Glycolate + Acceptor <=> Glyoxylate + Reduced acceptor (R00476, EC 1.1.99.14). Catalysed by glycolate dehydrogenase FAD-linked subunit: DF168_01900; glycolate dehydrogenase FAD-binding subunit: DF168_01899; glycolate dehydrogenase iron-sulfur subunit: lutA.
Glycolate <=> Glyoxylate. Glycolate + NAD+ <=> Glyoxylate + NADH + H+ (R00717, EC 1.1.1.26). Catalysed by glyoxylate reductase: ghrB_2, ghrB_3.
(S)-Malate <=> Glyoxylate. (S)-Malate + CoA <=> Acetyl-CoA + H2O + Glyoxylate (R00472, EC 2.3.3.9). Catalysed by malate synthase: glcB (DF168_01081).
Phosphonoacetaldehyde <=> Phosphonoacetate. Phosphonoacetaldehyde + NAD+ + H2O <=> Phosphonoacetate + NADH + H+ (R04251, EC 1.2.1.-). Catalysed by phosphonoacetaldehyde dehydrogenase: safD (DF168_01276).
Phosphonoacetate <=> Acetate. Phosphonoacetate + H2O <=> Acetate + Orthophosphate (R00318, EC 3.11.1.2). Catalysed by phosphonoacetate hydrolase: phnA (DF168_01275).
Pyruvate <=> Acetyl-CoA. Pyruvate + CoA + NAD+ <=> Acetyl-CoA + CO2 + NADH + H+ (R00209, EC 1.2.1.104). Catalysed by dihydrolipoyl dehydrogenase: DF168_01892; pyruvate dehydrogenase E2 component (dihydrolipoyllysine-residue acetyltransferase): pdhC_1 (DF168_00277), pdhC_2 (DF168_01318).
Pyruvate + Succinate semialdehyde <=> 2,4-Dihydroxyhept-2-enedioate. Succinate semialdehyde + Pyruvate <=> 2,4-Dihydroxyhept-2-enedioate (R01647, EC 4.1.2.52). Catalysed by 4-hydroxy-2-oxoheptanedioate aldolase: DF168_00244, DF168_00361, hpcH_1 (DF168_00446), rhmA_1 (DF168_00721), garL_4 (DF168_01743).
Succinate semialdehyde <=> Succinate. Succinate semialdehyde + NAD+ + H2O <=> Succinate + NADH + H+ (R00713, EC 1.2.1.16). Catalysed by succinate-semialdehyde dehydrogenase / glutarate-semialdehyde dehydrogenase: davD.
Succinate semialdehyde <=> Succinate. Succinate semialdehyde + NADP+ + H2O <=> Succinate + NADPH + H+ (R00714, EC 1.2.1.16, 1.2.1.79). Catalysed by succinate-semialdehyde dehydrogenase / glutarate-semialdehyde dehydrogenase: davD.
Oxaloacetate <=> Phosphoenolpyruvate. GTP + Oxaloacetate <=> GDP + Phosphoenolpyruvate + CO2 (R00431, EC 4.1.1.32). Catalysed by phosphoenolpyruvate carboxykinase (GTP): pckG (DF168_00873).
Oxaloacetate <=> Phosphoenolpyruvate. ITP + Oxaloacetate <=> IDP + Phosphoenolpyruvate + CO2 (R00726, EC 4.1.1.32). Catalysed by phosphoenolpyruvate carboxykinase (GTP): pckG.
L-Glutamate <=> L-Glutamine. 2 L-Glutamate + 2 Oxidized ferredoxin <=> L-Glutamine + 2-Oxoglutarate + 2 Reduced ferredoxin + 2 H+ (R00021, EC 1.4.7.1). Catalysed by glutamate synthase (ferredoxin): gltS (DF168_02202).
L-Glutamate <=> L-Glutamine. 2 L-Glutamate + NADP+ <=> L-Glutamine + 2-Oxoglutarate + NADPH + H+ (R00114, EC 1.4.1.13). Catalysed by glutamate synthase (NADPH) small chain: gltD.
2-Oxoglutarate <=> Succinyl-CoA. 2-Oxoglutarate + CoA + NAD+ <=> Succinyl-CoA + CO2 + NADH + H+ (R08549, EC 1.2.1.105). Catalysed by dihydrolipoyl dehydrogenase: DF168_01892.
L-Glutamate <=> L-Glutamyl-tRNA(Glu). tRNA(Glu) + L-Glutamate + ATP <=> L-Glutamyl-tRNA(Glu) + Diphosphate + AMP (R05578, EC 6.1.1.17). Catalysed by glutamyl-tRNA synthetase: gltX1 (DF168_00155), gltX2 (DF168_00351).
L-Glutamyl-tRNA(Glu) <=> (S)-4-Amino-5-oxopentanoate. L-Glutamyl-tRNA(Glu) + NADPH + H+ <=> (S)-4-Amino-5-oxopentanoate + tRNA(Glu) + NADP+ (R04109, EC 1.2.1.70). Catalysed by glutamyl-tRNA reductase: hemA (DF168_01593).
(S)-4-Amino-5-oxopentanoate <=> 5-Aminolevulinate. 5-Aminolevulinate <=> (S)-4-Amino-5-oxopentanoate (R02272, EC 5.4.3.8). Catalysed by glutamate-1-semialdehyde 2,1-aminomutase: DF168_00126, hemL_1 (DF168_00202), hemL_2 (DF168_01217), hemL1_1 (DF168_01560), kat_1 (DF168_01674), hemL1_2 (DF168_01762), hemL_3 (DF168_01781), kat_2 (DF168_02127).
5-Aminolevulinate <=> Porphobilinogen. 2 5-Aminolevulinate <=> Porphobilinogen + 2 H2O (R00036, EC 4.2.1.24). Catalysed by porphobilinogen synthase: hemB (DF168_00594).
Porphobilinogen <=> Hydroxymethylbilane. 4 Porphobilinogen + H2O <=> Hydroxymethylbilane + 4 Ammonia (R00084, EC 2.5.1.61). Catalysed by hydroxymethylbilane synthase: hemC (DF168_00634).
Hydroxymethylbilane <=> Uroporphyrinogen III. Hydroxymethylbilane <=> Uroporphyrinogen III + H2O (R03165, EC 4.2.1.75). Catalysed by uroporphyrinogen III methyltransferase / synthase: hemD (DF168_00635).
Uroporphyrinogen III <=> Precorrin 2. 2 S-Adenosyl-L-methionine + Uroporphyrinogen III <=> 2 S-Adenosyl-L-homocysteine + Precorrin 2 (R03194, EC 2.1.1.107). Catalysed by uroporphyrin-III C-methyltransferase: sumT (DF168_00485); uroporphyrinogen III methyltransferase / synthase: hemD.
3-Phospho-D-glycerate <=> 3-Phosphonooxypyruvate. 3-Phospho-D-glycerate + NAD+ <=> 3-Phosphonooxypyruvate + NADH + H+ (R01513, EC 1.1.1.95). Catalysed by D-3-phosphoglycerate dehydrogenase / 2-oxoglutarate reductase: DF168_00441, DF168_00456, DF168_00708, DF168_01192, DF168_01527, DF168_01528, DF168_01584, serA_2 (DF168_02205).
D-Fructose 6-phosphate <=> D-Fructose 1,6-bisphosphate. Diphosphate + D-Fructose 6-phosphate <=> Orthophosphate + D-Fructose 1,6-bisphosphate (R00764, EC 2.7.1.90). Catalysed by ATP-dependent phosphofructokinase / diphosphate-dependent phosphofructokinase: pfp.
D-Ribose 5-phosphate <=> 5-Phospho-alpha-D-ribose 1-diphosphate. ATP + D-Ribose 5-phosphate <=> AMP + 5-Phospho-alpha-D-ribose 1-diphosphate (R01049, EC 2.7.6.1). Catalysed by ribose-phosphate pyrophosphokinase: prs (DF168_02225).
L-Serine <=> 5,10-Methylenetetrahydromethanopterin. L-Serine + 5,6,7,8-Tetrahydromethanopterin <=> 5,10-Methylenetetrahydromethanopterin + Glycine + H2O (R09099, EC 2.1.2.1). Catalysed by glycine hydroxymethyltransferase: DF168_00313, gcvT.
2-Phospho-D-glycerate <=> 3-Phospho-D-glycerate (R01518, EC 5.4.2.12). Catalysed by 2,3-bisphosphoglycerate-independent phosphoglycerate mutase: gpmI (DF168_00904).
alpha-D-Glucose 6-phosphate <=> beta-D-Fructose 6-phosphate (R02740, EC 5.3.1.9). Catalysed by glucose-6-phosphate isomerase: pgi; glucose-6-phosphate isomerase, archaeal: pgiA.
Formate <=> CO2. Formate + NAD+ <=> H+ + CO2 + NADH (R00519, EC 1.17.1.9). Catalysed by formate dehydrogenase major subunit: DF168_01425.
Methylamine <=> N-Methyl-L-glutamate. Methylamine + L-Glutamate <=> Ammonia + N-Methyl-L-glutamate (R01586, EC 2.1.1.21). Catalysed by methylamine---glutamate N-methyltransferase subunit A: purF_2 (DF168_02013); methylamine---glutamate N-methyltransferase subunit C: gltA (DF168_02012).
L-Aspartate 4-semialdehyde <=> (2S,4S)-4-Hydroxy-2,3,4,5-tetrahydrodipicolinate. L-Aspartate 4-semialdehyde + Pyruvate <=> (2S,4S)-4-Hydroxy-2,3,4,5-tetrahydrodipicolinate + H2O (R10147, EC 4.3.3.7). Catalysed by 4-hydroxy-tetrahydrodipicolinate synthase: dapA_3 (DF168_00859), yjhH (DF168_01765).
(2S,3S)-2-Acetamido-3-hydroxy-4-aminobutyrate <=> 4-Amino-L-allothreonine. (2S,3S)-2-Acetamido-3-hydroxy-4-aminobutyrate + H2O <=> 4-Amino-L-allothreonine + Acetate (R13639, EC 3.5.1.125). Catalysed by N2-acetyl-L-2,4-diaminobutanoate deacetylase: doeB.
D-Tagaturonate <=> D-Fructuronate (R11624, EC 5.1.2.7). Catalysed by tagaturonate epimerase: DF168_00455.
Ammonia <=> L-Glutamine. ATP + L-Glutamate + Ammonia <=> ADP + Orthophosphate + L-Glutamine (R00253, EC 6.3.1.2). Catalysed by glutamine synthetase: DF168_02100, glnA (DF168_02208).
Acrylic acid <=> Acrylamide. Acrylic acid + Ammonia <=> Acrylamide + H2O (R05551, EC 3.5.1.4). Catalysed by amidase: aam_1 (DF168_00687), aam_2 (DF168_01032).
3'-Phosphoadenylyl sulfate <=> Adenylyl sulfate. 3'-Phosphoadenylyl sulfate + H2O <=> Adenylyl sulfate + Orthophosphate (R00508, EC 3.1.3.7). Catalysed by bifunctional oligoribonuclease and PAP phosphatase NrnA: nrnA (DF168_01178).
O-Succinyl-L-homoserine + Hydrogen sulfide <=> L-Homocysteine + Succinate (R01288, EC 2.5.1.48). Catalysed by cystathionine gamma-synthase: metC (DF168_00797).
D-Glucose 1-phosphate <=> UDP-glucose. UTP + D-Glucose 1-phosphate <=> Diphosphate + UDP-glucose (R00289, EC 2.7.7.9). Catalysed by UTP--glucose-1-phosphate uridylyltransferase: gtaB (DF168_01772).
UDP-glucose <=> UDP-glucuronate. UDP-glucose + H2O + 2 NAD+ <=> UDP-glucuronate + 2 NADH + 2 H+ (R00286, EC 1.1.1.22). Catalysed by UDPglucose 6-dehydrogenase: rkpK (DF168_01495).
O-Phospho-L-serine <=> L-Serine. O-Phospho-L-serine + H2O <=> L-Serine + Orthophosphate (R00582, EC 3.1.3.3). Catalysed by phosphoserine / homoserine phosphotransferase: DF168_00048.
D-Fructose 1-phosphate <=> Glycerone phosphate. D-Fructose 1-phosphate <=> Glycerone phosphate + D-Glyceraldehyde (R02568, EC 4.1.2.13). Catalysed by fructose-bisphosphate aldolase, class I: fda.
D-Glucose 1-phosphate <=> alpha-D-Glucose. D-Glucose 1-phosphate + H2O <=> alpha-D-Glucose + Orthophosphate (R00947, EC 3.1.3.10). Catalysed by glucose-1-phosphatase: yihX (DF168_00494).
alpha-D-Glucose <=> beta-D-Glucose (R01602, EC 5.1.3.3). Catalysed by aldose 1-epimerase: mro (DF168_02115).
beta-D-Glucose <=> D-Glucono-1,5-lactone. beta-D-Glucose + NAD+ <=> D-Glucono-1,5-lactone + NADH + H+ (R01520, EC 1.1.1.47). Catalysed by glucose 1-dehydrogenase: fabG_13 (DF168_01564).
D-Glucono-1,5-lactone <=> D-Gluconic acid. D-Glucono-1,5-lactone + H2O <=> D-Gluconic acid (R01519, EC 3.1.1.17). Catalysed by gluconolactonase: gnl_1 (DF168_00621), gnl_2 (DF168_00793).
beta-D-Glucose <=> D-Glucono-1,5-lactone. beta-D-Glucose + NADP+ <=> D-Glucono-1,5-lactone + NADPH + H+ (R01521, EC 1.1.1.47). Catalysed by glucose 1-dehydrogenase: fabG_13.
beta-D-Glucose <=> beta-D-Glucose 6-phosphate. ATP + beta-D-Glucose <=> ADP + beta-D-Glucose 6-phosphate (R01600, EC 2.7.1.2). Catalysed by glucokinase: glkA (DF168_00305).
alpha-D-Glucose <=> alpha-D-Glucose 6-phosphate. ATP + alpha-D-Glucose <=> ADP + alpha-D-Glucose 6-phosphate (R01786, EC 2.7.1.2). Catalysed by glucokinase: glkA.
D-Glucose 1-phosphate <=> alpha-D-Glucose 6-phosphate (R00959, EC 5.4.2.2). Catalysed by phosphoglucomutase: pgcA (DF168_02156).
Butanoyl-CoA <=> Crotonoyl-CoA. Butanoyl-CoA + NAD+ <=> Crotonoyl-CoA + NADH + H+ (R01171, EC 1.3.1.44). Catalysed by enoyl-[acyl-carrier protein] reductase / trans-2-enoyl-CoA reductase (NAD+): fabV (DF168_00357).
2,4,6/3,5-Pentahydroxycyclohexanone <=> 3D-3,5/4-Trihydroxycyclohexane-1,2-dione. 2,4,6/3,5-Pentahydroxycyclohexanone <=> 3D-3,5/4-Trihydroxycyclohexane-1,2-dione + H2O (R02782, EC 4.2.1.44). Catalysed by inosose dehydratase: iolE_2 (DF168_00665).
Benzoyl phosphate <=> Benzoate. Benzoyl phosphate + H2O <=> Benzoate + Orthophosphate (R01421, EC 3.6.1.7). Catalysed by acylphosphatase: acyP (DF168_01381).
Pyridoxamine <=> Pyridoxal. Pyridoxamine + H2O + Oxygen <=> Pyridoxal + Ammonia + Hydrogen peroxide (R01710, EC 1.4.3.5). Catalysed by pyridoxamine 5'-phosphate oxidase: pdxH (DF168_02057).
Pyridoxine <=> Pyridoxal. Pyridoxine + Oxygen <=> Pyridoxal + Hydrogen peroxide (R01711, EC 1.4.3.5). Catalysed by pyridoxamine 5'-phosphate oxidase: pdxH.
L-Homoserine <=> O-Phospho-L-homoserine. ATP + L-Homoserine <=> ADP + O-Phospho-L-homoserine (R01771, EC 2.7.1.39). Catalysed by phosphoserine / homoserine phosphotransferase: DF168_00048.
O-Phospho-L-homoserine <=> L-Threonine. O-Phospho-L-homoserine + H2O <=> L-Threonine + Orthophosphate (R01466, EC 4.2.3.1). Catalysed by threonine synthase: thrC_1 (DF168_00280), thrC_2 (DF168_00822).
L-Threonine <=> Glycine. L-Threonine <=> Glycine + Acetaldehyde (R00751, EC 4.1.2.48). Catalysed by threonine aldolase: ltaA (DF168_00284), ltaE (DF168_02142).
L-Homoserine <=> L-Aspartate 4-semialdehyde. L-Homoserine + NAD+ <=> L-Aspartate 4-semialdehyde + NADH + H+ (R01773, EC 1.1.1.3). Catalysed by homoserine dehydrogenase: hom (DF168_00820).
L-Homoserine <=> L-Aspartate 4-semialdehyde. L-Homoserine + NADP+ <=> L-Aspartate 4-semialdehyde + NADPH + H+ (R01775, EC 1.1.1.3). Catalysed by homoserine dehydrogenase: hom.
L-Rhamnulose <=> L-Rhamnulose 1-phosphate. ATP + L-Rhamnulose <=> ADP + L-Rhamnulose 1-phosphate (R03014, EC 2.7.1.5). Catalysed by rhamnulokinase: rhaB (DF168_01885).
L-Rhamnonate <=> 2-Dehydro-3-deoxy-L-rhamnonate. L-Rhamnonate <=> 2-Dehydro-3-deoxy-L-rhamnonate + H2O (R03774, EC 4.2.1.90). Catalysed by L-rhamnonate dehydratase: rhmD_1 (DF168_00699), rhmD_2 (DF168_00979).
2-Dehydro-3-deoxy-L-rhamnonate <=> 2,4-Diketo-3-deoxy-L-fuconate. 2-Dehydro-3-deoxy-L-rhamnonate + NAD+ <=> 2,4-Diketo-3-deoxy-L-fuconate + NADH + H+ (R11339, EC 1.1.1.401). Catalysed by 2-dehydro-3-deoxy-L-rhamnonate dehydrogenase (NAD+): LRA5 (DF168_00748).
epsilon-Caprolactone <=> 6-Hydroxyhexanoic acid. epsilon-Caprolactone + H2O <=> 6-Hydroxyhexanoic acid (R03751, EC 3.1.1.17). Catalysed by gluconolactonase: gnl_1, gnl_2.
N-Succinyl-LL-2,6-diaminoheptanedioate <=> LL-2,6-Diaminoheptanedioate. N-Succinyl-LL-2,6-diaminoheptanedioate + H2O <=> Succinate + LL-2,6-Diaminoheptanedioate (R02734, EC 3.5.1.18). Catalysed by succinyl-diaminopimelate desuccinylase: dapE_2 (DF168_00825), dapE_4 (DF168_01768).
LL-2,6-Diaminoheptanedioate <=> meso-2,6-Diaminoheptanedioate (R02735, EC 5.1.1.7). Catalysed by diaminopimelate epimerase: dapF (DF168_02266).
meso-2,6-Diaminoheptanedioate <=> L-Lysine. meso-2,6-Diaminoheptanedioate <=> L-Lysine + CO2 (R00451, EC 4.1.1.20). Catalysed by diaminopimelate decarboxylase: lysA (DF168_01650).
L-Fuculose 1-phosphate <=> (S)-Lactaldehyde + Glycerone phosphate. L-Fuculose 1-phosphate <=> Glycerone phosphate + (S)-Lactaldehyde (R02262, EC 4.1.2.17). Catalysed by L-fuculose-phosphate aldolase: otnC (DF168_01884).
D-Allose 6-phosphate <=> D-Allulose 6-phosphate (R09030, EC 5.3.1.6). Catalysed by ribose 5-phosphate isomerase B: rpiB.
O-Phospho-L-serine <=> 3-Phosphonooxypyruvate. O-Phospho-L-serine + 2-Oxoglutarate <=> 3-Phosphonooxypyruvate + L-Glutamate (R04173, EC 2.6.1.52). Catalysed by phosphoserine aminotransferase: serC_2 (DF168_02204).
2,3,4,5-Tetrahydrodipicolinate <=> (2S,4S)-4-Hydroxy-2,3,4,5-tetrahydrodipicolinate. 2,3,4,5-Tetrahydrodipicolinate + NAD+ + H2O <=> (2S,4S)-4-Hydroxy-2,3,4,5-tetrahydrodipicolinate + NADH + H+ (R04198, EC 1.17.1.8). Catalysed by 4-hydroxy-tetrahydrodipicolinate reductase: dapB (DF168_00860).
2,3,4,5-Tetrahydrodipicolinate <=> (2S,4S)-4-Hydroxy-2,3,4,5-tetrahydrodipicolinate. 2,3,4,5-Tetrahydrodipicolinate + NADP+ + H2O <=> (2S,4S)-4-Hydroxy-2,3,4,5-tetrahydrodipicolinate + NADPH + H+ (R04199, EC 1.17.1.8). Catalysed by 4-hydroxy-tetrahydrodipicolinate reductase: dapB.
N-Succinyl-LL-2,6-diaminoheptanedioate <=> N-Succinyl-2-L-amino-6-oxoheptanedioate. N-Succinyl-LL-2,6-diaminoheptanedioate + 2-Oxoglutarate <=> N-Succinyl-2-L-amino-6-oxoheptanedioate + L-Glutamate (R04475, EC 2.6.1.17). Catalysed by acetylornithine/N-succinyldiaminopimelate aminotransferase: argD (DF168_00935).
Ethanol <=> Acetaldehyde. Ethanol + 2 Ferricytochrome c <=> 2 Ferrocytochrome c + Acetaldehyde + 2 H+ (R05198, EC 1.1.2.8). Catalysed by alcohol dehydrogenase (cytochrome c): qgdA (DF168_00619).
2-Chloroethanol <=> Chloroacetaldehyde. 2-Chloroethanol + 2 Ferricytochrome c <=> Chloroacetaldehyde + 2 Ferrocytochrome c + 2 H+ (R05285, EC 1.1.2.8). Catalysed by alcohol dehydrogenase (cytochrome c): qgdA.
Phenylacetaldehyde <=> Phenylacetic acid. Phenylacetaldehyde + NAD+ + H2O <=> Phenylacetic acid + NADH + H+ (R02536, EC 1.2.1.39). Catalysed by phenylacetaldehyde dehydrogenase: styD (DF168_01915).
Phenylpropanoate <=> cis-3-(Carboxy-ethyl)-3,5-cyclo-hexadiene-1,2-diol. Phenylpropanoate + Oxygen + NADH + H+ <=> cis-3-(Carboxy-ethyl)-3,5-cyclo-hexadiene-1,2-diol + NAD+ (R06782, EC 1.14.12.19). Catalysed by 3-phenylpropionate/trans-cinnamate dioxygenase ferredoxin component: bphA3.
D-Mannonate <=> 2-Dehydro-3-deoxy-D-gluconate. D-Mannonate <=> 2-Dehydro-3-deoxy-D-gluconate + H2O (R05606, EC 4.2.1.8). Catalysed by mannonate dehydratase: uxuA_1 (DF168_00121), uxuA_2 (DF168_00199), uxuA_3 (DF168_00363), uxuA_4 (DF168_00403), uxuA_5 (DF168_00412), uxuA_6 (DF168_00417), uxuA_7 (DF168_00656), uxuA_8 (DF168_00684), uxuA_9 (DF168_00730), uxuA_10 (DF168_00746), uxuA_11 (DF168_00747), uxuA_12 (DF168_01182), uxuA_13 (DF168_01193), uxuA_15 (DF168_01739), uxuA_16 (DF168_01747); mannonate dehydratase: DF168_00965.
(R)-Limonene <=> Limonene-1,2-epoxide. (R)-Limonene + NADH + Oxygen + H+ <=> Limonene-1,2-epoxide + NAD+ + H2O (R06398, EC 1.14.13.107). Catalysed by limonene 1,2-monooxygenase: limB (DF168_00705).
2-Phenylacetamide <=> Phenylacetic acid. 2-Phenylacetamide + H2O <=> Phenylacetic acid + Ammonia (R02540, EC 3.5.1.4). Catalysed by amidase: aam_1, aam_2.
Benzamide <=> Benzoate. Benzamide + H2O <=> Benzoate + Ammonia (R05590, EC 3.5.1.4). Catalysed by amidase: aam_1, aam_2.
L-Fucose <=> L-Fucono-1,5-lactone. L-Fucose + NAD+ <=> L-Fucono-1,5-lactone + NADH + H+ (R08926, EC 1.1.1.122). Catalysed by D-threo-aldose 1-dehydrogenase: iolS_1 (DF168_00002), fdh_1 (DF168_00386), pld1_1 (DF168_00657), fdh_2 (DF168_01305), pld1_2 (DF168_01325), pld1_3 (DF168_01638).
L-Fucono-1,5-lactone <=> L-Fuconate. L-Fucono-1,5-lactone + H2O <=> L-Fuconate (R10689, EC 3.1.1.120). Catalysed by L-fucono-1,5-lactonase: DF168_01458, DF168_01831.
(S)-Limonene <=> (4S)-Limonene-1,2-epoxide. (S)-Limonene + NADH + H+ + Oxygen <=> (4S)-Limonene-1,2-epoxide + NAD+ + H2O (R09385, EC 1.14.13.107). Catalysed by limonene 1,2-monooxygenase: limB.
(S)-Limonene <=> (4S)-Limonene-1,2-epoxide. (S)-Limonene + NADPH + Oxygen + H+ <=> (4S)-Limonene-1,2-epoxide + NADP+ + H2O (R09389, EC 1.14.13.107). Catalysed by limonene 1,2-monooxygenase: limB.
(R)-Limonene <=> Limonene-1,2-epoxide. (R)-Limonene + NADPH + Oxygen + H+ <=> Limonene-1,2-epoxide + NADP+ + H2O (R09393, EC 1.14.13.107). Catalysed by limonene 1,2-monooxygenase: limB.
D-erythro-3-Hydroxyaspartate <=> Glyoxylate + Glycine. D-erythro-3-Hydroxyaspartate <=> Glycine + Glyoxylate (R09718, EC 4.1.3.41). Catalysed by 3-hydroxy-D-aspartate aldolase: DF168_00796.
1-Keto-D-chiro-inositol <=> 2,4,6/3,5-Pentahydroxycyclohexanone (R09952, EC 5.3.99.11). Catalysed by 2-keto-myo-inositol isomerase: iolI_1 (DF168_00502).

Name of this pathway: Microbial metabolism in diverse environments - Candidatus Moanibacter tarae
KEGG pathway mtar01120

Modules complete in this genome:
Pentose phosphate pathway (Pentose phosphate cycle) (M00004)
Pentose phosphate pathway, oxidative phase, glucose-6P => ribulose-5P (M00006)
Pentose phosphate pathway, non-oxidative phase, fructose-6P => ribose-5P (M00007)
Methylcitrate cycle (M00982)

Related pathways:
Glycolysis / Gluconeogenesis; Citrate cycle (TCA cycle); Pentose phosphate pathway; Fructose and mannose metabolism; Ascorbate and aldarate metabolism; Purine metabolism; Glycine, serine and threonine metabolism; Lysine biosynthesis; Lysine degradation; Tyrosine metabolism; Phenylalanine metabolism; Benzoate degradation; Phosphonate and phosphinate metabolism; Inositol phosphate metabolism; Pyruvate metabolism; Dioxin degradation; Xylene degradation; Aminobenzoate degradation; Glyoxylate and dicarboxylate metabolism; Styrene degradation; Methane metabolism; Carbon fixation by Calvin cycle; Other carbon fixation pathways; Vitamin B6 metabolism; Nicotinate and nicotinamide metabolism; Limonene degradation; Nitrogen metabolism; Sulfur metabolism
